Cardiolipin Biosynthesis CL(18:2(9Z,12Z)/18:0/18:2(9Z,12Z)/18:2(9Z,12Z)) (SMP0094787, PW095808)

Organism: Rattus norvegicus
Category: Metabolic

Description:
Cardiolipin (CL) is an important component of the inner mitochondrial membrane where it constitutes about 20% of the total lipid composition. It is essential for the optimal function of numerous enzymes that are involved in mitochondrial energy metabolism (Wikipedia). Cardiolipin biosynthesis occurs mainly in the mitochondria, but there also exists an alternative synthesis route for CDP-diacylglycerol that takes place in the endoplasmic reticulum. This second route may supplement this pathway. All membrane-localized enzymes are coloured dark green in the image. First, dihydroxyacetone phosphate (or glycerone phosphate) from glycolysis is used by the cytosolic enzyme glycerol-3-phosphate dehydrogenase [NAD(+)] to synthesize sn-glycerol 3-phosphate. Second, the mitochondrial outer membrane enzyme glycerol-3-phosphate acyltransferase esterifies an acyl-group to the sn-1 position of sn-glycerol 3-phosphate to form 1-acyl-sn-glycerol 3-phosphate (lysophosphatidic acid or LPA). Third, the enzyme 1-acyl-sn-glycerol-3-phosphate acyltransferase converts LPA into phosphatidic acid (PA or 1,2-diacyl-sn-glycerol 3-phosphate) by esterifying an acyl-group to the sn-2 position of the glycerol backbone. PA is then transferred to the inner mitochondrial membrane to continue cardiolipin synthesis. Fourth, magnesium-dependent phosphatidate cytidylyltransferase catalyzes the conversion of PA into CDP-diacylglycerol. Fifth, CDP-diacylglycerol--glycerol-3-phosphate 3-phosphatidyltransferase synthesizes phosphatidylglycerophosphate (PGP). Sixth, phosphatidylglycerophosphatase and protein-tyrosine phosphatase dephosphorylates PGP to form phosphatidylglycerol (PG). Last, cardiolipin synthase catalyzes the synthesis of cardiolipin by transferring a phosphatidyl group from a second CDP-diacylglycerol to PG. It requires a divalent metal cation cofactor.

Reactions:
1. NADH + Dihydroxyacetone phosphate + Hydrogen Ion => NAD + Glycerol 3-phosphate; catalysed by Glycerol-3-phosphate dehydrogenase [NAD(+)], cytoplasmic (Gpd1l)
2. Linoleoyl-CoA + Glycerol 3-phosphate => Coenzyme A + LPA(18:2(9Z,12Z)/0:0); catalysed by Glycerol-3-phosphate acyltransferase 2, mitochondrial (Gpat2)
3. Stearoyl-CoA + LPA(18:2(9Z,12Z)/0:0) => Coenzyme A + PA(18:2(9Z,12Z)/18:0); catalysed by 1-acylglycerol-3-phosphate O-acyltransferase 1
4. Transport: PA(18:2(9Z,12Z)/18:0) [Mitochondrial Outer Membrane] => PA(18:2(9Z,12Z)/18:0) [Mitochondrial Inner Membrane]
5. Cytidine triphosphate + PA(18:2(9Z,12Z)/18:0) => CDP-DG(18:2(9Z,12Z)/18:0) + Pyrophosphate; catalysed by Phosphatidate cytidylyltransferase (Cds2); EC 2.7.7.41
6. CDP-DG(18:2(9Z,12Z)/18:0) + Glycerol 3-phosphate => Cytidine monophosphate + PGP(18:2(9Z,12Z)/18:0); catalysed by CDP-diacylglycerol--glycerol-3-phosphate 3-phosphatidyltransferase (Pgs1); EC 2.7.8.5
7. Water + PGP(18:2(9Z,12Z)/18:0) => PG(18:2(9Z,12Z)/18:0) + Phosphate; catalysed by Phosphatidylglycerophosphatase and protein-tyrosine phosphatase 1 (Ptpmt1)
8. PG(18:2(9Z,12Z)/18:0) + CDP-DG(18:2(9Z,12Z)/18:2(9Z,12Z)) => Cytidine monophosphate + CL(18:2(9Z,12Z)/18:0/18:2(9Z,12Z)/18:2(9Z,12Z)); catalysed by Cardiolipin synthase (CMP-forming) (Crls1)

Linked pathways:
Glycolysis via Dihydroxyacetone phosphate

Proteins:
Phosphatidate cytidylyltransferase (Cds2, G3V8W2); Phosphatidylglycerophosphatase and protein-tyrosine phosphatase 1 (Ptpmt1, G3V7B6); CDP-diacylglycerol--glycerol-3-phosphate 3-phosphatidyltransferase (Pgs1, D4A5W8); Cardiolipin synthase (CMP-forming) (Crls1, Q5U2V5); Glycerol-3-phosphate dehydrogenase [NAD(+)] (Gpd1l, D3ZAP9); Glycerol-3-phosphate acyltransferase 2, mitochondrial (Gpat2, D3ZI76); 1-acylglycerol-3-phosphate O-acyltransferase 1

Metabolites:
CDP-DG(18:2(9Z,12Z)/18:0); CDP-DG(18:2(9Z,12Z)/18:2(9Z,12Z)); CL(18:2(9Z,12Z)/18:0/18:2(9Z,12Z)/18:2(9Z,12Z)); Coenzyme A; Cytidine monophosphate; Cytidine triphosphate; Dihydroxyacetone phosphate; Glycerol 3-phosphate; Hydrogen Ion; LPA(18:2(9Z,12Z)/0:0); Linoleoyl-CoA; NAD; NADH; PA(18:2(9Z,12Z)/18:0); PG(18:2(9Z,12Z)/18:0); PGP(18:2(9Z,12Z)/18:0); Phosphate; Pyrophosphate; Stearoyl-CoA; Water